One subsystem of AGORA2 Clostridioides difficile 2007855, a genome-scale metabolic model of Clostridioides difficile 2007855, version 2.01: 11 reactions and 10 genes.

1. acyl-carrier protein synthase, EC 2.7.8.7
   apoprotein + CoA => acyl carrier protein + H+ + adenosine 3,5-bismonophosphate(4-)  (cytosol)
   Genes: Clostridium_difficile_2007855.RAST.CDS.3556

2. 3-methyl-2-oxobutanoate hydroxymethyltransferase, EC 2.1.2.11
   3-methyl-2-oxobutanoate + H2O + 5,10-Methylenetetrahydrofolate => 2-Dehydropantoate + 5,6,7,8-Tetrahydrofolate  (cytosol)
   Genes: 699033.6.1465.peg

3. 2-dehydropantoate 2-reductase, EC 1.1.1.169
   2-Dehydropantoate + H+ + NADPH => NADP+ + (R)-Pantoate  (cytosol)
   Genes: 699033.6.208.peg

4. pantothenate synthase, EC 6.3.2.1
   beta-alanine + ATP + (R)-Pantoate => AMP + H+ + (R)-Pantothenate + Diphosphate  (cytosol)
   Genes: 699033.6.1464.peg

5. Pantothenate Kinase, EC 2.7.1.33
   ATP + (R)-Pantothenate => D-4-Phosphopantothenate + ADP + H+  (cytosol)
   Genes: 699033.6.3662_9.peg

6. Phosphopantothenate-Cysteine Ligase, EC 6.3.2.-, 6.3.2.5
   D-4-Phosphopantothenate + ATP + L-cysteine => N-((R)-4-Phosphopantothenoyl)-L-cysteine + AMP + H+ + Diphosphate  (cytosol)
   Genes: Clostridium_difficile_2007855.RAST.CDS.2587

7. Phosphopantothenoylcysteine Decarboxylase, EC 4.1.1.36
   N-((R)-4-Phosphopantothenoyl)-L-cysteine + H+ => CO2 + Pantetheine 4-phosphate  (cytosol)
   Genes: 699033.6.2598.peg

8. Phosphopantetheine Adenylyltransferase (Ec 2.7.7.3)
   ATP + H+ + Pantetheine 4-phosphate => Dephospho-CoA + Diphosphate  (cytosol)
   Genes: 699033.6.2567_15.peg or 699033.6.3493_16.peg

9. Dephospho Coenzyme A Kinase, EC 2.7.1.24
   ATP + Dephospho-CoA => ADP + CoA + H+  (cytosol)
   Genes: 699033.6.1043_12.peg

10. ATP:Pantothenate 4-Phosphotransferase, EC 2.7.1.33
   ATP + pantetheine <=> ADP + H+ + Pantetheine 4-phosphate  (cytosol)
   Genes: 699033.6.3662_9.peg

11. (R)-4-Phosphopantothenate:L-Cysteine Ligase Ec:6.3.2.5
   D-4-Phosphopantothenate + CTP + L-cysteine => N-((R)-4-Phosphopantothenoyl)-L-cysteine + CMP + H+ + Diphosphate  (cytosol)
   Genes: 699033.6.2598.peg

Subsystem: CoA synthesis